A KEGG organism pathway
Organism: Escherichia coli BL21-Gold(DE3)pLysS AG (Prokaryotes > Bacteria > Enterobacteria > Escherichia)
The steps and any description are KEGG's general ones. This genome's genes are matched to them by orthology.

Reactions:
* Daidzin => Daidzein. Daidzin + H2O <=> Daidzein + beta-D-Glucose (R13051, EC 3.2.1.21). Catalysed by beta-glucosidase: ECBD_1526.
* Genistin => Genistein. Genistin + H2O <=> Genistein + beta-D-Glucose (R13052, EC 3.2.1.21). Catalysed by beta-glucosidase: ECBD_1526.
* Isoquercitrin => Quercetin. Isoquercitrin + H2O <=> Quercetin + beta-D-Glucose (R13065, EC 3.2.1.21). Catalysed by beta-glucosidase: ECBD_1526.
* Naringenin 7-O-beta-D-glucoside => Naringenin. Naringenin 7-O-beta-D-glucoside + H2O <=> Naringenin + beta-D-Glucose (R13081, EC 3.2.1.21). Catalysed by beta-glucosidase: ECBD_1526.

The pathway described above: Degradation of flavonoids - Escherichia coli BL21-Gold(DE3)pLysS AG
KEGG pathway ebd00946
Class: Metabolism > Biosynthesis of other secondary metabolites

Flavonoids are polyphenolic compounds with the C6-C3-C6 skeleton structure. Natural flavonoids, including their O-glycoside and C-glycoside forms, are synthesized as plant secondary metabolites and thus ubiquitously found in foods of plant origin. Because of the potential health benefits of dietary flavonoids, there has been much interest in characterizing the involvement of gut microbiome and identifying key metabolites and their interactions. For example, equol metabolized from soy products is known to have estrogenic activity.
